# Cardiolipin Biosynthesis CL(13:0/13:0/a-13:0/i-16:0) (SMP0303261)

Organism: Mus musculus
Category: Metabolite Pathway / Metabolic

## Summary
Cardiolipin (CL) is an important component of the inner mitochondrial membrane where it constitutes about 20% of the total lipid composition. It is essential for the optimal function of numerous enzymes that are involved in mitochondrial energy metabolism (Wikipedia). Cardiolipin biosynthesis occurs mainly in the mitochondria, but there also exists an alternative synthesis route for CDP-diacylglycerol that takes place in the endoplasmic reticulum. This second route may supplement this pathway. All membrane-localized enzymes are coloured dark green in the image. First, dihydroxyacetone phosphate (or glycerone phosphate) from glycolysis is used by the cytosolic enzyme glycerol-3-phosphate dehydrogenase [NAD(+)] to synthesize sn-glycerol 3-phosphate. Second, the mitochondrial outer membrane enzyme glycerol-3-phosphate acyltransferase esterifies an acyl-group to the sn-1 position of sn-glycerol 3-phosphate to form 1-acyl-sn-glycerol 3-phosphate (lysophosphatidic acid or LPA). Third, the enzyme 1-acyl-sn-glycerol-3-phosphate acyltransferase converts LPA into phosphatidic acid (PA or 1,2-diacyl-sn-glycerol 3-phosphate) by esterifying an acyl-group to the sn-2 position of the glycerol backbone. PA is then transferred to the inner mitochondrial membrane to continue cardiolipin synthesis. Fourth, magnesium-dependent phosphatidate cytidylyltransferase catalyzes the conversion of PA into CDP-diacylglycerol. Fifth, CDP-diacylglycerol--glycerol-3-phosphate 3-phosphatidyltransferase synthesizes phosphatidylglycerophosphate (PGP). Sixth, phosphatidylglycerophosphatase and protein-tyrosine phosphatase dephosphorylates PGP to form phosphatidylglycerol (PG). Last, cardiolipin synthase catalyzes the synthesis of cardiolipin by transferring a phosphatidyl group from a second CDP-diacylglycerol to PG. It requires a divalent metal cation cofactor.

## Reactions among these elements
1. Dihydroxyacetone phosphate + NADH => Glycerol 3-phosphate + NAD; enzyme: Glycerol-3-phosphate dehydrogenase [NAD(+)], cytoplasmic (Gpd1)

## Proteins
Glycerol-3-phosphate dehydrogenase [NAD(+)], cytoplasmic (Gpd1, P13707); Glycerol-3-phosphate dehydrogenase [NAD(+)], cytoplasmic (Gpd1, Q5DTS5); 1-Acyl-sn-glycerol-3-phosphate acyltransferase epsilon (Agpat5, Q9D1E8); 1-acyl-sn-glycerol-3-phosphate acyltransferase epsilon (Agpat5, Q8CGN6); Phosphatidate cytidylyltransferase 2 (Cds2, Q99L43); Phosphatidate cytidylyltransferase 2 (Cds2, Q6NSU1); CDP-diacylglycerol--glycerol-3-phosphate 3-phosphatidyltransferase, mitochondrial (Pgs1, Q8BHF7); CDP-diacylglycerol--glycerol-3-phosphate 3-phosphatidyltransferase, mitochondrial (Pgs1, Q8R4R7); Phosphatidylglycerophosphatase and protein-tyrosine phosphatase 1 (Ptpmt1, Q66GT5); Phosphatidylglycerophosphatase and protein-tyrosine phosphatase 1 (Ptpmt1, Q9D622); Glycerol-3-phosphate acyltransferase; Cardiolipin synthase

## Genes in the diagram
Gpam, Crls1

## Metabolites
CDP-DG(a-13:0/i-16:0); Coenzyme A; Cytidine monophosphate; Cytidine triphosphate; Dihydroxyacetone phosphate; Glycerol 3-phosphate; Hydrogen Ion; NAD; NADH; PG(16:0/16:0); Phosphate; Pyrophosphate; Tridecanoyl-CoA; Water

## References
PMID 3027100, PMID 3755721, PMID 3015943, PMID 1721057, PMID 16682971, PMID 16141072